The Consensus Genome-Scale Metabolic Model of Yeast (saranicolesousa/S4WC): Glycosylphosphatidylinositol (gpi)-anchor biosynthesis
Organism: Saccharomyces cerevisiae S288C
9 reactions and 16 genes.

1. GPI-anchor assembly, step 2, EC 3.5.1.89
   6-(N-acetyl-alpha-D-glucosaminyl)-1-phosphatidyl-1D-myo-inositol + H2O <=> 6-(alpha-D-glucosaminyl)-1-phosphatidyl-1D-myo-inositol + acetate + H+  (endoplasmic reticulum)
   Genes: GPI12
   Evidence: PMID 10085243
   Note: alternative MetaNetX ID MNXR95258 (PR #220) | KEGG ID curated (PR #220)

2. acylation of GPI inositol at 2 position, GPI-anchor assembly, step 3, EC 2.3.-.-
   6-(alpha-D-glucosaminyl)-1-phosphatidyl-1D-myo-inositol + palmitoyl-CoA <=> 6-(alpha-D-glucosaminyl)-O-acyl-1-phosphatidyl-1D-myo-inositol + CoA  (endoplasmic reticulum)
   Genes: GWT1
   Evidence: PMID 12714589

3. GPI-anchor assembly, step 5, EC 2.4.1.-
   6-(alpha-D-glucosaminyl)-O-acyl-1-phosphatidyl-1D-myo-inositol + dolichyl D-mannosyl phosphate <=> 6-O-[alpha-D-mannosyl-(1->4)-alpha-D-glucosaminyl]-O-acyl-1-phosphatidyl-1D-myo-inositol + dolichyl phosphate  (endoplasmic reticulum)
   Genes: PBN1 and GPI14
   Evidence: PMID 11102867

4. GPI-anchor assembly, step 6, EC 2.-.-.-
   6-O-[alpha-D-mannosyl-(1->4)-alpha-D-glucosaminyl]-O-acyl-1-phosphatidyl-1D-myo-inositol + phosphatidylethanolamine backbone <=> 6-O-{2-O-[(2-aminoethyl)phosphoryl]-alpha-D-mannosyl-(1->4)-alpha-D-glucosaminyl}-O-acyl-1-phosphatidyl-1D-myo-inositol  (endoplasmic reticulum)
   Genes: MCD4
   Evidence: PMID 11102867

5. GPI-anchor assembly, step 7, EC 2.4.1.-
   6-O-{2-O-[(2-aminoethyl)phosphoryl]-alpha-D-mannosyl-(1->4)-alpha-D-glucosaminyl}-O-acyl-1-phosphatidyl-1D-myo-inositol + dolichyl D-mannosyl phosphate <=> 6-O-{alpha-D-mannosyl-(1->6)-2-O-[(2-aminoethyl)phosphoryl]-alpha-D-mannosyl-(1->4)-alpha-D-glucosaminyl}-O-acyl-1-phosphatidyl-1D-myo-inositol + dolichyl phosphate  (endoplasmic reticulum)
   Genes: GPI18
   Evidence: PMID 15623507

6. GPI-anchor assembly, step 8, EC 2.4.1.-
   6-O-{alpha-D-mannosyl-(1->6)-2-O-[(2-aminoethyl)phosphoryl]-alpha-D-mannosyl-(1->4)-alpha-D-glucosaminyl}-O-acyl-1-phosphatidyl-1D-myo-inositol + dolichyl D-mannosyl phosphate <=> 6-O-{alpha-D-mannosyl-(1->2)-alpha-D-mannosyl-(1->6)-2-O-[(2-aminoethyl)phosphoryl]-alpha-D-mannosyl-(1->4)-alpha-D-glucosaminyl}-O-acyl-1-phosphatidyl-1D-myo-inositol  (endoplasmic reticulum)
   Genes: GPI10
   Evidence: PMID 11102867

7. GPI-anchor assembly, step 9, EC 2.-.-.-
   6-O-{alpha-D-mannosyl-(1->2)-alpha-D-mannosyl-(1->6)-2-O-[(2-aminoethyl)phosphoryl]-alpha-D-mannosyl-(1->4)-alpha-D-glucosaminyl}-O-acyl-1-phosphatidyl-1D-myo-inositol + phosphatidylethanolamine backbone <=> 6-[6-(2-aminoethylphosphoryl)-alpha-mannosyl-(1->6)-2-(2-aminoethylphosphoryl)-alpha-mannosyl-(1->6)-alpha-2-(2-aminoethylphosphoryl)mannosyl-(1->4)-alpha-glucosaminyl]-O-acyl-1-phosphatidyl-1D-myo-inositol + diglyceride backbone  (endoplasmic reticulum)
   Genes: GPI11 or GPI13
   Evidence: PMID 10793139

8. GPI mannosyltransferase 4 (EC 2.4.1.-) (GPI mannosyltransferase IV) (GPI-MT-IV)
   dolichyl D-mannosyl phosphate + G00149 <=> dolichyl phosphate + G00140  (endoplasmic reticulum)
   Genes: SMP3
   Note: added after new annotation (PR #142)

9. Phosphatidylinositol N-acetylglucosaminyltransferase subunit GPI19 (GPI-GlcNAc transferase complex subunit GPI19) (GPI-GnT subunit GPI19) (EC 2.4.1.198)
   UDP-N-acetyl-alpha-D-glucosamine + 1-phosphatidyl-1D-myo-inositol <=> H+ + UDP + G00143  (endoplasmic reticulum)
   Genes: GPI19 and GPI1 and GPI15 and GPI2 and SPT14 and ERI1
   Note: added after new annotation (PR #142)

Genes: GWT1, GPI12, PBN1, GPI14, MCD4, GPI18, GPI10, GPI11, GPI13, GPI19, GPI1, GPI15, GPI2, SPT14, ERI1, SMP3